# Biosynthesis of various other secondary metabolites - Burkholderia pseudomallei 668
KEGG pathway bpd00997
Organism: Burkholderia pseudomallei 668 (Prokaryotes > Bacteria > Betaproteobacteria > Burkholderia)
Derived from the reference map by orthology, which does not show that the pathway is active here.
Class: Metabolism > Biosynthesis of other secondary metabolites

Paerucumarin biosynthesis, tyrosine => paerucumarin (module M01068, partly present)
(1) L-Tyrosine => (2S)-3-(4-Hydroxyphenyl)-2-isocyanopropanoate. L-Tyrosine + D-Ribulose 5-phosphate <=> (2S)-3-(4-Hydroxyphenyl)-2-isocyanopropanoate + Hydroxyacetone + Formaldehyde + Orthophosphate + H2O (R12150, EC 4.1.99.24). Catalysed by L-tyrosine isonitrile synthase: pvcA (BURPS668_A0318).
(2) (2S)-3-(4-Hydroxyphenyl)-2-isocyanopropanoate => (2E)-3-(4-Hydroxyphenyl)-2-isocyanoprop-2-enoate. (2S)-3-(4-Hydroxyphenyl)-2-isocyanopropanoate + 2-Oxoglutarate + Oxygen <=> (2E)-3-(4-Hydroxyphenyl)-2-isocyanoprop-2-enoate + Succinate + CO2 + H2O (R12081, EC 1.14.20.9). Catalysed by L-tyrosine isonitrile desaturase/decarboxylase: pvcB (BURPS668_A0319).
(3) (2E)-3-(4-Hydroxyphenyl)-2-isocyanoprop-2-enoate <=> Paerucumarin (R12884). Catalysed by paerucumarin biosynthesis protein PvcC: pvcC (BURPS668_A0320).
